One subsystem of pviv (Chenmengpin/computational-biology), a genome-scale metabolic model of an organism or community that the file does not name: 6 reactions and 1 gene.

- H2O + phosphatidylcholine(plasmodium,C16:0,C16:0) -> Cholinephosphate + diacylglycerol(plasmodium,C16:0,C16:0) + H+ in the cytosol. phosphatidylcholine phospholipase C (C16:0, C16:0), encoded by PVX_094895.
- H2O + phosphatidylcholine(plasmodium,C16:0,C18:1) -> Cholinephosphate + diacylglycerol(plasmodium,C16:0,C18:1) + H+ in the cytosol. phosphatidylcholine phospholipase C (C16:0, C18:1), encoded by PVX_094895.
- H2O + phosphatidylcholine(plasmodium,C16:0,C18:2) -> Cholinephosphate + diacylglycerol(plasmodium,C16:0,C18:2) + H+ in the cytosol. phosphatidylcholine phospholipase C (C16:0, C18:2), encoded by PVX_094895.
- H2O + phosphatidylcholine(plasmodium,C18:1,C18:1) -> Cholinephosphate + diacylglycerol(plasmodium,C18:1,C18:1) + H+ in the cytosol. phosphatidylcholine phospholipase C (C18:1, C18:1), encoded by PVX_094895.
- H2O + phosphatidylcholine(plasmodium,C18:1,C18:2) -> Cholinephosphate + diacylglycerol(plasmodium,C18:1,C18:2) + H+ in the cytosol. phosphatidylcholine phospholipase C (C18:1, C18:2), encoded by PVX_094895.
- H2O + phosphatidylcholine(plasmodium,C18:2,C18:2) -> Cholinephosphate + diacylglycerol(plasmodium,C18:2,C18:2) + H+ in the cytosol. phosphatidylcholine phospholipase C (C18:2, C18:2), encoded by PVX_094895.

Subsystem: Phospholipid Metabolism;Inositol metabolism;Utilization of phospholipids;Phosphatidylethanolamine and phosphatidylserine metabolism